One subsystem of Veillonella_dispar (ChildrenGutMicrobialGEMs), a genome-scale metabolic model of Veillonella dispar: 3 reactions.

- NADP + Glycerol-3-phosphate <-> H+ + NADPH + Glycerone-phosphate in the cytosol. sn-Glycerol-3-phosphate:NADP+ 2-oxidoreductase (EC 1.1.1.261), no gene assigned.
- NAD + Glycerol-3-phosphate <-> H+ + NADH + Glycerone-phosphate in the cytosol. sn-Glycerol-3-phosphate:NAD+ 2-oxidoreductase (EC 1.1.1.261), no gene assigned.
- CTP + Glycerol-3-phosphate -> PPi + CDPglycerol in the cytosol. CTP:sn-glycerol-3-phosphate cytidylyltransferase (EC 2.7.7.39), encoded by unknown gene.

Subsystem: Glycerophospholipid metabolism